iHsaEC21 (MSBIDynamics/HMPV-Host-VBOF): Steroid biosynthesis
Organism: an organism or community that the file does not name
30 reactions and 24 genes.
The model file names no subsystems; reactions are grouped by the subsystem or pathway that their identifiers have in BiGG, VMH, KEGG or MetaCyc, so a group may be only a fragment of its pathway.

- (3S)-2,3-epoxy-2,3-dihydrosqualene <=> lanosterol in the CCO-CYTOSOL. LANOSTEROL-SYNTHASE-RXN (EC 5.4.99.7), encoded by LSS. Rhea 14622; KEGG R03199.
- lanosterol + NADPH + H+ <=> 24,25-dihydrolanosterol + Nicotinamide adenine dinucleotide phosphate in the CCO-CYTOSOL. RXN66-10 (EC 1.3.1.72), encoded by DHCR24. KEGG R03689.
- lanosterol + 3 oxygen + 3 a reduced [NADPH-hemoprotein reductase] <=> 3 an oxidized [NADPH-hemoprotein reductase] + 4 H2O + 4,4-dimethyl-5-alpha-cholesta-8,14,24-trien-3-beta-ol + Formate + H+ in the CCO-CYTOSOL. RXN3O-130 (EC 1.14.14.154), encoded by CYP51A1. Rhea 25287; KEGG R05640.
- 4,4-dimethyl-5-alpha-cholesta-8,14,24-trien-3-beta-ol + NADPH + H+ <=> 14-demethyllanosterol + Nicotinamide adenine dinucleotide phosphate in the CCO-CYTOSOL. RXN66-306 (EC 1.3.1.70), encoded by LBR or TM7SF2. KEGG R05639.
- obtusifoliol + 3 oxygen + 3 a reduced [NADPH-hemoprotein reductase] <=> 4alpha-methyl-5alpha-ergosta-8,14,24(28)-trien-3beta-ol + 3 an oxidized [NADPH-hemoprotein reductase] + 4 H2O + Formate + H+ in the CCO-CYTOSOL. 1.14.13.70-RXN (EC 1.14.14.154), encoded by CYP51A1. Rhea 14918; KEGG R05731.
- 4alpha-methyl-5alpha-ergosta-8,14,24(28)-trien-3beta-ol + NADPH + H+ <=> 4alpha-methyl-5alpha-ergosta-8,24-dien-3beta-ol + Nicotinamide adenine dinucleotide phosphate in the CCO-CYTOSOL. RXN-4144 (EC 1.3.1.70), encoded by TM7SF2. KEGG R07483.
- oxygen + a reduced [NADPH-hemoprotein reductase] + vitamin D3 <=> calcidiol + an oxidized [NADPH-hemoprotein reductase] + H2O in the CCO-CYTOSOL. RXN-9829 (EC 1.14.14.24), encoded by CYP2R1 and POR. Rhea 32904; KEGG R03611.
- calcidiol + oxygen + 2 a reduced adrenodoxin + 2 H+ <=> calcitriol + 2 an oxidized adrenodoxin + H2O in the CCO-CYTOSOL. CALCIDIOL-1-MONOOXYGENASE-RXN (EC 1.14.15.18), encoded by CYP27B1. Rhea 20574; KEGG R03610.
- calcitriol + oxygen + 2 a reduced adrenodoxin + 2 H+ <=> calcitetrol + 2 an oxidized adrenodoxin + H2O in the CCO-CYTOSOL. RXN-9830 (EC 1.14.15.16), encoded by CYP24A1. Rhea 24967; KEGG R09515.
- calcidiol + oxygen + 2 a reduced adrenodoxin + 2 H+ <=> secalciferol + 2 an oxidized adrenodoxin + H2O in the CCO-CYTOSOL. RXN-12069 (EC 1.14.15.16), encoded by CYP24A1. Rhea 24969; KEGG R09516.
- 5alpha-cholesta-7,24-dien-3beta-ol <=> zymosterol in the CCO-CYTOSOL. RXN66-320 (EC 5.3.3.5), encoded by EBP. Rhea 34000; KEGG R04804.
- avenasterol + 2 a ferrocytochrome b5 + oxygen + 2 H+ <=> 5-dehydroavenasterol + 2 a ferricytochrome b5 + 2 H2O in the CCO-CYTOSOL. RXN-4209 (EC 1.14.19.20), encoded by SC5DL. KEGG R07486.
- 5-dehydroavenasterol + NADPH + H+ <=> isofucosterol + Nicotinamide adenine dinucleotide phosphate in the CCO-CYTOSOL. RXN-4210 (EC 1.3.1.21), encoded by DHCR7. KEGG R07487.
- episterol + 2 a ferrocytochrome b5 + oxygen + 2 H+ <=> ergosta-5,7,24(28)-trien-3beta-ol + 2 a ferricytochrome b5 + 2 H2O in the CCO-CYTOSOL. RXN3O-218 (EC 1.14.19.20), encoded by SC5DL. Rhea 33464; KEGG R07505.
- lathosterol + 2 a ferrocytochrome b5 + oxygen + 2 H+ <=> 7-dehydrocholesterol + 2 a ferricytochrome b5 + 2 H2O in the CCO-CYTOSOL. 1.14.21.6-RXN (EC 1.14.19.20), encoded by SC5DL. Rhea 18924, 18920; KEGG R07215.
- 7-dehydrocholesterol + NADPH + H+ <=> cholesterol + Nicotinamide adenine dinucleotide phosphate in the CCO-CYTOSOL. RXN66-323 (EC 1.3.1.21), encoded by DHCR7. Rhea 23984; KEGG R01456.
- cholesterol + a long-chain fatty acyl-CoA <=> a long-chain acyl-cholesterol ester + Coenzyme A in the CCO-CYTOSOL. STEROL-O-ACYLTRANSFERASE-RXN (EC 2.3.1.26), encoded by SOAT1 or SOAT2. Rhea 17729; KEGG R01461.
- desmosterol + NADPH + H+ <=> cholesterol + Nicotinamide adenine dinucleotide phosphate in the CCO-CYTOSOL. RXN66-28 (EC 1.3.1.72), encoded by DHCR24. KEGG R01457.
- 5alpha-cholesta-7,24-dien-3beta-ol + NADPH + H+ <=> lathosterol + Nicotinamide adenine dinucleotide phosphate in the CCO-CYTOSOL. RXN66-321 (EC 1.3.1.72), encoded by DHCR24. KEGG R05703.
- zymostenol <=> lathosterol in the CCO-ER. RXN66-25 (EC 5.3.3.5), encoded by EBP. Rhea 15283; KEGG R03353.
- Squalene + O2 + a reduced [NADPH-hemoprotein reductase] <=> (3S)-2,3-epoxy-2,3-dihydrosqualene + H2O + an oxidized [NADPH-hemoprotein reductase] in the CCO-ER. SQUALENE-MONOOXYGENASE-RXN (EC 1.14.14.17), encoded by SQLE. Rhea 21941; KEGG R02874.
- 4,4-dimethylcholesta-8,14,24-trienol + H+ + Nicotinamide adenine dinucleotide phosphate - reduced => 4,4-dimethylzymosterol + Nicotinamide adenine dinucleotide phosphate in the CCO-ER. C-14 sterol reductase, encoded by TM7SF2. MetaNetX MNXR96383.
- Hydroxymethylglutaryl-CoA + 2 Nicotinamide adenine dinucleotide phosphate - reduced + 2 H+ => (R)-Mevalonate + 2 Nicotinamide adenine dinucleotide phosphate + Coenzyme A in the CCO-PEROX-LUM. Hydroxymethylglutaryl CoA reductase (ir) (EC 1.1.1.34), encoded by HMGCR. MetaNetX MNXR100659.
- ATP + (R)-Mevalonate => (R)-5-Phosphomevalonate + ADP + H+ in the CCO-PEROX-LUM. mevalonate kinase (atp) (EC 2.7.1.36), encoded by MVK. Rhea 17066, 17068; KEGG R02245; MetaNetX MNXR101495.
- (R)-5-Phosphomevalonate + ATP => (R)-5-Diphosphomevalonate + ADP in the CCO-PEROX-LUM. phosphomevalonate kinase (EC 2.7.4.2), encoded by PMVK. Rhea 16341, 16344; KEGG R03245; MetaNetX MNXR103043.
- (R)-5-Diphosphomevalonate + ATP => Isopentenyl diphosphate + CO2 + ADP + Phosphate in the CCO-PEROX-LUM. diphosphomevalonate decarboxylase (EC 4.1.1.33), encoded by MVD. Rhea 23735, 23734; KEGG R01121; MetaNetX MNXR97776.
- Isopentenyl diphosphate <=> Dimethylallyl diphosphate in the CCO-PEROX-LUM. isopentenyl-diphosphate D-isomerase (EC 5.3.3.2), encoded by IDI1 or IDI2. Rhea 23286, 23287; KEGG R01123; MetaNetX MNXR100796.
- 4alpha-carboxy-4beta-methyl-5alpha-cholesta-8,24-dien-3beta-ol + NAD(P)+ <=> CO2 + 3-dehydro-4-methylzymosterol + NAD(P)H in the CCO-CYTOSOL. RXN66-313 (EC 1.1.1.170), encoded by NSDHL. Rhea 33448; KEGG R07494.
- H+ + 3-dehydro-4-methylzymosterol + NADPH <=> 4alpha-methyl-5alpha-cholesta-8,24-dien-3beta-ol + Nicotinamide adenine dinucleotide phosphate in the CCO-CYTOSOL. RXN66-314 (EC 1.1.1.270), encoded by HSD17B7. KEGG R07495.
- presqualene diphosphate + NAD(P)H + H+ <=> NAD(P)+ + squalene + Diphosphate in the CCO-CYTOSOL. RXN66-281, encoded by FDFT1. KEGG R02872.